One subsystem of FSW8-bin-3 (celawson87/reverseEcology), a genome-scale metabolic model of an organism or community that the file does not name: 23 reactions and 22 genes.
The model file names no subsystems; reactions are grouped by the subsystem or pathway that their identifiers have in BiGG, VMH, KEGG or MetaCyc, so a group may be only a fragment of its pathway.

1. trans-4-Hydroxy-L-proline 2-epimerase, EC 5.1.1.8
   trans-4-Hydroxy-L-proline ⇌ cis-4-Hydroxy-D-proline  (cytosol)
   Genes: FSW8-bin-3_CDS_3130

2. cis-4-Hydroxy-D-proline:oxygen oxidoreductase (deaminating), EC 1.4.3.3
   O2 + cis-4-Hydroxy-D-proline → H2O2 + H+ + 1-Pyrroline-4-hydroxy-2-carboxylate  (cytosol)
   Genes: FSW8-bin-3_CDS_3126 or FSW8-bin-3_CDS_3125

3. 1-Pyrroline-4-hydroxy-2-carboxylate aminohydrolase (decyclizing), EC 3.5.4.22
   NH3 + 2,5-Dioxopentanoate → H2O + H+ + 1-Pyrroline-4-hydroxy-2-carboxylate  (cytosol)
   Genes: FSW8-bin-3_CDS_3129

4. gamma-glutamyl-gamma aminobutyric acid dehydrogenase, EC 1.2.1.-
   H2O + NADP + gamma-glutamyl-gamma-butyraldehyde → NADPH + 2 H+ + gamma-Glutamyl-GABA  (cytosol)
   Genes: FSW8-bin-3_CDS_2038 or FSW8-bin-3_CDS_2692

5. Proline dehydrogenase, EC 1.5.99.8
   FAD + L-Proline ⇌ FADH2 + 1-Pyrroline-5-carboxylate  (cytosol)
   Genes: FSW8-bin-3_CDS_2104 or FSW8-bin-3_CDS_1922

6. L-Proline:NADP+ 5-oxidoreductase, EC 1.5.1.2
   NADP + L-Proline ⇌ NADPH + 2 H+ + 1-Pyrroline-5-carboxylate  (cytosol)
   Genes: FSW8-bin-3_CDS_2224

7. L-Proline:NAD+ 5-oxidoreductase, EC 1.5.1.2
   NAD + L-Proline ⇌ NADH + 2 H+ + 1-Pyrroline-5-carboxylate  (cytosol)
   Genes: FSW8-bin-3_CDS_2224

8. N2-Acetyl-L-ornithine:2-oxoglutarate aminotransferase, EC 2.6.1.11
   2-Oxoglutarate + N-Acetylornithine ⇌ L-Glutamate + 2-Acetamido-5-oxopentanoate  (cytosol)
   Genes: FSW8-bin-3_CDS_2918

9. ATP:L-glutamate 5-phosphotransferase, EC 2.7.2.11
   ATP + L-Glutamate ⇌ ADP + L-Glutamyl 5-phosphate  (cytosol)
   Genes: FSW8-bin-3_CDS_2528

10. ATP:N-acetyl-L-glutamate 5-phosphotransferase, EC 2.7.2.8
   ATP + N-Acetyl-L-glutamate ⇌ ADP + n-acetylglutamyl-phosphate  (cytosol)
   Genes: FSW8-bin-3_CDS_2919 or FSW8-bin-3_CDS_2919

11. N acetyl L glutamate 5 semialdehyde NADP 5 oxidoreductase phosphrylating, EC 1.2.1.38
   NADPH + H+ + n-acetylglutamyl-phosphate → NADP + Phosphate + 2-Acetamido-5-oxopentanoate  (cytosol)
   Genes: FSW8-bin-3_CDS_2920

12. carbamoyl-phosphate:N2-acetyl-L-ornithine carbamoyltransferase, EC 2.1.3.9
   Carbamoylphosphate + N-Acetylornithine → Phosphate + H+ + N-Acetyl-L-citrulline  (cytosol)
   Genes: FSW8-bin-3_CDS_2719

13. trans 4 Hydroxy L proline acceptor oxidoreductase, EC 1.5.-.-
   FAD + trans-4-Hydroxy-L-proline ⇌ FADH2 + 3-Hydroxy-L-1-pyrroline-5-carboxylate  (cytosol)
   Genes: FSW8-bin-3_CDS_1922 or FSW8-bin-3_CDS_2104

14. 4-Aminobutyraldehyde:NAD+ oxidoreductase, EC 1.2.1.3
   H2O + NADP + 4-Aminobutanal → NADPH + 2 H+ + GABA  (cytosol)
   Genes: FSW8-bin-3_CDS_2627

15. 4-Guanidinobutanoate amidinohydrolase, EC 3.5.3.7
   H2O + 4-Guanidinobutanoate ⇌ Urea + GABA  (cytosol)
   Genes: FSW8-bin-3_CDS_1875

16. L Arginine 4 aminobutanoate amidinotransferase, EC 2.1.4.1
   L-Arginine + GABA ⇌ Ornithine + 4-Guanidinobutanoate  (cytosol)
   Genes: FSW8-bin-3_CDS_2720

17. L ornithine carboxy lyase putrescine forming, EC 4.1.1.17
   Ornithine + H+ → CO2 + Putrescine  (cytosol)
   Genes: FSW8-bin-3_CDS_2706

18. Carbamoyl-phosphate:L-ornithine carbamoyltransferase, EC 2.1.3.3
   Ornithine + Carbamoylphosphate → Phosphate + H+ + Citrulline  (cytosol)
   Genes: FSW8-bin-3_CDS_1972 or FSW8-bin-3_CDS_397

19. 4-aminobutanal:NAD+ 1-oxidoreductase, EC 1.2.1.-, 1.2.1.19, 1.2.1.3
   H2O + NAD + 4-Aminobutanal → NADH + 2 H+ + GABA  (cytosol)
   Genes: FSW8-bin-3_CDS_2627 or (FSW8-bin-3_CDS_2567 or FSW8-bin-3_CDS_1671) or (FSW8-bin-3_CDS_2038 or FSW8-bin-3_CDS_2692)

20. rxn05126, EC 1.2.1.-
   H2O + NAD + gamma-glutamyl-gamma-butyraldehyde → NADH + 2 H+ + gamma-Glutamyl-GABA  (cytosol)
   Genes: FSW8-bin-3_CDS_2692 or FSW8-bin-3_CDS_2038

21. L-Glutamate 5-semialdehyde:NAD+ oxidoreductase, EC 1.2.1.88, 1.5.1.12
   H2O + NAD + L-Glutamate5-semialdehyde → NADH + L-Glutamate + 2 H+  (cytosol)
   Genes: FSW8-bin-3_CDS_2104 or FSW8-bin-3_CDS_1922

22. proline_racemase, EC 5.1.1.4
   L-Proline ⇌ D-Proline  (cytosol)
   Genes: FSW8-bin-3_CDS_3130

23. D-Proline:oxygen oxidoreductase (deaminating), EC 1.4.3.3
   O2 + D-Proline → H2O2 + H+ + 1-Pyrroline-2-carboxylate  (cytosol)
   Genes: FSW8-bin-3_CDS_3126 or FSW8-bin-3_CDS_3125

Subsystem: Arginine and proline metabolism